Citrus_clementina_SEED_model (dengxiao01/model_contorl): Phenylalanine, tyrosine and tryptophan biosynthesis
Organism: Citrus x clementina
18 reactions and 21 genes.
The model file names no subsystems; reactions are grouped by the subsystem or pathway that their identifiers have in BiGG, VMH, KEGG or MetaCyc, so a group may be only a fragment of its pathway.

reaction | equation | compartment | EC | gene rule | PMID
Chorismate pyruvatemutase | Chorismate => Prephenate | cytosol_0 | 5.4.99.5 | Ciclev10009191m | -
Phosphoenolpyruvate D erythrose 4 phosphate C 1 carboxyvinyltransferase phosphate hydrolysing 2 carboxy 2 oxoethyl forming d0 | H2O + Phosphoenolpyruvate + D-Erythrose4-phosphate => Phosphate + DAHP | stroma_0 | 2.5.1.54, 4.1.2.15 | Ciclev10000835m or Ciclev10028255m or Ciclev10025342m | -
2 Dehydro 3 deoxy D arabino heptonate 7 phosphate phosphate lyase cyclyzing d0 | DAHP => Phosphate + 5-Dehydroquinate | stroma_0 | 4.2.3.4 | Ciclev10025711m | -
3-Dehydroquinate hydro-lyase | 5-Dehydroquinate => H2O + 3-Dehydroshikimate | stroma_0 | 4.2.1.10 | Ciclev10004711m | -
Shikimate NADP plus 3 oxidoreductase d0 | NADP + Shikimate <=> NADPH + H+ + 3-Dehydroshikimate | stroma_0 | 1.1.1.25, 1.1.1.282 | Ciclev10004711m | -
ATP:shikimate 3-phosphotransferase | ATP + Shikimate => ADP + H+ + 3-phosphoshikimate | stroma_0 | 2.7.1.71 | Ciclev10026159m | -
Phosphoenolpyruvate 3 phosphoshikimate 5 O 1 carboxyvinyl transferase d0 | Phosphoenolpyruvate + 3-phosphoshikimate <=> Phosphate + 5-O--1-Carboxyvinyl-3-phosphoshikimate | stroma_0 | 2.5.1.19 | Ciclev10019734m | -
5 O 1 Carboxyvinyl 3 phosphoshikimate phosphate lyase chorismate forming d0 | 5-O--1-Carboxyvinyl-3-phosphoshikimate => Phosphate + Chorismate | stroma_0 | 4.2.3.5 | Ciclev10031547m | -
Chorismate pyruvatemutase | Chorismate => Prephenate | stroma_0 | 5.4.99.5 | Ciclev10009191m | -
glutamate prephenate aminotransferase d0 | L-Glutamate + Prephenate <=> 2-Oxoglutarate + Pretyrosine | stroma_0 | 2.6.1.79 | Ciclev10025279m | -
L-Arogenate hydro-lyase (decarboxylating) | H+ + Pretyrosine => H2O + CO2 + L-Phenylalanine | stroma_0 | 4.2.1.51, 4.2.1.91 | (Ciclev10028573m or Ciclev10015131m) or (Ciclev10028573m or Ciclev10015131m) | -
arogenic dehydrogenase ambiguous d0 | NADP + Pretyrosine => NADPH + CO2 + L-Tyrosine | stroma_0 | 1.3.1.78, 1.3.1.79 | Ciclev10007630m | -
anthranilate synthetase d0 | L-Glutamine + Chorismate => Pyruvate + L-Glutamate + H+ + Anthranilate | stroma_0 | 4.1.3.27 | Ciclev10016176m or (Ciclev10028065m or Ciclev10031010m) | -
N 5 Phospho D ribosylanthranilate pyrophosphate phosphoribosyl transferase d0 | Anthranilate + PRPP => PPi + H+ + N-5-phosphoribosyl-anthranilate | stroma_0 | 2.4.2.18 | Ciclev10020016m | -
PRA isomerase d0 | N-5-phosphoribosyl-anthranilate <=> 1-(2-carboxyphenylamino)-1-deoxyribulose 5-phosphate | stroma_0 | 5.3.1.24 | unknown gene | -
1 2 Carboxyphenylamino 1 deoxy D ribulose 5 phosphate carboxy lyasecyclizing d0 | H+ + 1-(2-carboxyphenylamino)-1-deoxyribulose 5-phosphate => H2O + CO2 + Indoleglycerol phosphate | stroma_0 | 4.1.1.48 | Ciclev10015498m | -
tryptophan synthase alpha d0 | Indoleglycerol phosphate <=> Glyceraldehyde3-phosphate + indol | stroma_0 | 4.1.2.8, 4.2.1.20 | Ciclev10021275m | -
L serine hydro lyase adding indole L tryptophan forming d0 | L-Serine + indol <=> H2O + L-Tryptophan | stroma_0 | 4.2.1.122, 4.2.1.20 | Ciclev10008204m or Ciclev10015207m | -